Pathway: Nitrogen cycle - Streptomyces globosus
KEGG pathway sgz01310
Organism: Streptomyces globosus (Prokaryotes > Bacteria > Actinomycetota > Streptomyces)
Projected from a reference pathway through KEGG orthologs, so not all of it need apply to this organism.
Class: Pathway map

Assimilatory nitrate reduction, nitrate => ammonia (module M00531, partly present)
1) Nitrate => Nitrite. Nitrite + Acceptor + H2O <=> Nitrate + Reduced acceptor (R00798, EC 1.7.99.-). Catalysed by assimilatory nitrate reductase electron transfer subunit: C0216_00530, C0216_25100; assimilatory nitrate reductase catalytic subunit: C0216_00535, C0216_25050.
2) Nitrite => Ammonia. Ammonia + 3 NAD+ + 2 H2O <=> Nitrite + 3 NADH + 3 H+ (R00787, EC 1.7.1.15). Catalysed by nitrite reductase (NADH) large subunit: C0216_00525, C0216_25105; nitrite reductase (NADH) small subunit: nirD (C0216_25110).
